Lactobacillus backii strain TMW 1.1988 (Tjmoutinho/Lactobacillus): Histidine metabolism
Organism: Loigolactobacillus backii
14 reactions and 15 genes.
The model file names no subsystems; reactions are grouped by the subsystem or pathway that their identifiers have in BiGG, VMH, KEGG or MetaCyc, so a group may be only a fragment of its pathway.

1. 5-Amino-2-oxopentanoate:2-oxoglutarate aminotransferase (rxn02320_c), EC 2.6.1.9
   2-Oxoglutarate + L-histidinol-phosphate <-> L-Glutamate + imidazole acetol-phosphate  (cytosol)
   Genes: 375175_._19_._peg_._2326

2. N-Formimino-L-glutamate formiminohydrolase (rxn01639_c), EC 3.5.3.8
   L-Glutamate + Formamide -> H2O + N-Formimino-L-glutamate  (cytosol)
   Genes: 375175_._19_._peg_._2203

3. 5-Formiminotetrahydrofolate:L-glutamate N-formiminotransferase (rxn01641_c), EC 2.1.2.5
   L-Glutamate + 5-Formiminotetrahydrofolate <-> Tetrahydrofolate + N-Formimino-L-glutamate  (cytosol)
   Genes: 375175_._19_._peg_._676

4. 1-(5-phospho-D-ribosyl)-ATP:diphosphate phospho-alpha-D-ribosyl-transferase (rxn00789_c), EC 2.4.2.17
   ATP + PRPP -> PPi + H+ + Phosphoribosyl-ATP  (cytosol)
   Genes: 375175_._19_._peg_._2317

5. Phosphoribosyl-ATP pyrophosphohydrolase (rxn02834_c), EC 3.6.1.31
   H2O + Phosphoribosyl-ATP -> PPi + 2 H+ + Phosphoribosyl-AMP  (cytosol)
   Genes: (375175_._19_._peg_._2324 or 375175_._19_._peg_._2325) and 375175_._19_._peg_._2324

6. 1-(5-phospho-D-ribosyl)-AMP 1,6-hydrolase (rxn02835_c), EC 3.5.4.19
   H2O + Phosphoribosyl-AMP <-> phosphoribosylformiminoaicar-phosphate  (cytosol)
   Genes: (375175_._19_._peg_._2324 or 375175_._19_._peg_._2325) and 375175_._19_._peg_._2324

7. N-(5'-Phospho-D-ribosylformimino)-5-amino-1- (5''-phospho-D-ribosyl)-4-imidazolecarboxamide ketol-isomerase (rxn03175_c), EC 5.3.1.16
   H+ + phosphoribosylformiminoaicar-phosphate <-> phosphoribulosylformimino-AICAR-phosphate  (cytosol)
   Genes: 375175_._19_._peg_._2322

8. Imidazole-glycerol-3-phosphate synthase (rxn03135_c), EC 2.4.2.-, 4.1.3.-, 4.3.2.10
   L-Glutamine + phosphoribulosylformimino-AICAR-phosphate -> L-Glutamate + 2 H+ + D-erythro-imidazol-glycerol-phosphate + AICAR  (cytosol)
   Genes: 375175_._19_._peg_._2323

9. D-erythro-1-(Imidazol-4-yl)glycerol 3-phosphate hydro-lyase (rxn02473_c), EC 4.2.1.19
   D-erythro-imidazol-glycerol-phosphate -> H2O + imidazole acetol-phosphate  (cytosol)
   Genes: 375175_._19_._peg_._2320 or 375175_._19_._peg_._2031

10. L-Histidinol-phosphate phosphohydrolase (rxn02160_c), EC 3.1.3.15
   H2O + L-histidinol-phosphate -> Phosphate + L-Histidinol  (cytosol)
   Genes: 375175_._19_._peg_._2316

11. L-Histidinol:NAD+ oxidoreductase (rxn02159_c), EC 1.1.1.23
   NAD + L-Histidinol <-> NADH + H+ + L-Histidinal  (cytosol)
   Genes: 375175_._19_._peg_._2319 or 375175_._19_._peg_._2319

12. L-Histidinal:NAD+ oxidoreductase (rxn00863_c), EC 1.1.1.23
   H2O + NAD + L-Histidinal -> NADH + 2 H+ + L-Histidine  (cytosol)
   Genes: 375175_._19_._peg_._2319 or 375175_._19_._peg_._2319

13. beta-Alanyl-N(pai)-methyl-L-histidine hydrolase (rxn02353_c), EC 3.4.13.20, 3.4.13.5
   H2O + Anserine <-> beta-Alanine + 1-Methylhistidine  (cytosol)
   Genes: 375175_._19_._peg_._511

14. N-Formyl-L-aspartate amidohydrolase (rxn00376_c), EC 3.5.1.15, 3.5.1.8
   H2O + N-Formyl-L-aspartate <-> L-Aspartate + Formate  (cytosol)
   Genes: 375175_._19_._peg_._1571 or 375175_._19_._peg_._1572